BdiazoModel (Matthews-Research-Group/Maize-Rhizobia-AMF_FBA): bja00620
Organism: an organism or community that the file does not name
9 reactions and 15 genes.

1. acetaldehyde:NAD+ oxidoreductase (CoA-acetylating) (ACALD), EC 1.2.1.10
   NAD+ + CoA + Acetaldehyde ⇌ H+ + NADH + Acetyl-CoA  (cytoplasm)

2. Acetyl phosphate phosphohydrolase (ACYP_2), EC 3.6.1.7
   H2O + Acetyl phosphate → H+ + Phosphate + Acetate  (cytoplasm)
   Genes: bsl5265

3. ATP:acetate adenylyltransferase (ATACAT), EC 6.2.1.1
   H+ + ATP + Acetate → Acetyl adenylate + Diphosphate  (cytoplasm)
   Genes: bll0975 or (bll7367 or blr0107 or blr0573 or blr3958)

4. acetyl adenylate:CoA acetyltransferase (AACACT), EC 6.2.1.1
   CoA + Acetyl adenylate → H+ + AMP + Acetyl-CoA  (cytoplasm)
   Genes: bll0975 or bll7367 or blr0107 or blr0573 or blr3958

5. Acetaldehyde:NAD+ oxidoreductase (ALDD2x), EC 1.2.1.3
   H2O + NAD+ + Acetaldehyde → 2 H+ + NADH + Acetate  (cytoplasm)
   Genes: bll4784 or (bll6322 or bll7607 or blr2816 or blr3776 or blr5873)

6. Acetaldehyde:NADP+ oxidoreductase (ALDD2y), EC 1.2.1.3
   H2O + NADP+ + Acetaldehyde → 2 H+ + NADPH + Acetate  (cytoplasm)
   Genes: bll4784 or (bll6322 or bll7607 or blr2816 or blr3776 or blr5873)

7. glycerone-phosphate phosphate-lyase (methylglyoxal-forming) (MGSA), EC 4.2.3.3
   Dihydroxyacetone phosphate → Phosphate + Methylglyoxal  (cytoplasm)

8. (R)-S-Lactoylglutathione methylglyoxal-lyase (isomerizing) (LGTHL), EC 4.4.1.5
   Reduced glutathione + Methylglyoxal ⇌ (R)-S-Lactoylglutathione  (cytoplasm)
   Genes: bll4399 or blr7489

9. (R)-S-Lactoylglutathione hydrolase (GLYOX), EC 3.1.2.6
   H2O + (R)-S-Lactoylglutathione → H+ + Reduced glutathione + D-Lactate  (cytoplasm)
   Genes: blr0222

Genes: bll0975, bll7367, blr0107, blr0573, blr3958, bsl5265, bll4784, bll6322, bll7607, blr2816, blr3776, blr5873, blr0222, bll4399, blr7489